Reactions with no subsystem in Salmonella enterica subsp. enterica serovar Heidelberg str. B182 (part 2 of 6)
Subsystem of Path2Models BMID000000142085, a genome-scale metabolic model of Salmonella enterica subsp. enterica serovar Heidelberg str. B182. It holds 889 reactions and 583 genes.

139. MNXR63636_i, EC 1.2.1.76
   H(+) + NADPH + succinyl-CoA <-> CoA + 4-oxobutanoate + NADP(+)  (intracellular)
   Genes: MetaCyc_GH9O_1777_MONOMER or MetaCyc_GH9O_3459_MONOMER

140. 3-succinoylsemialdehyde-pyridine dehydrogenase (MNXR61357_i), EC 1.2.1.83
   2 H(+) + NADPH + 4-oxo-4-(pyridin-3-yl)butanoate <-> 4-oxo-4-(pyridin-3-yl)butanal + H2O + NADP(+)  (intracellular)

141. pesudooxynicotine oxidase (MNXR61355_i), EC 1.4.3.24
   H2O + dioxygen + pseudooxynicotine <-> 4-oxo-4-(pyridin-3-yl)butanal + hydrogen peroxide + methylammonium  (intracellular)

142. N,N-dimethyl-1,4-phenylenediamine, aniline:NADP+ oxidoreductase (MNXR7361_i), EC 1.7.1.6
   2 H(+) + 4-(dimethylamino)azobenzene + 2 NADPH <-> N,N-dimethyl-1,4-phenylenediamine + 2 NADP(+) + aniline  (intracellular)
   Genes: MetaCyc_GH9O_1627_MONOMER

143. RXN-14014
   (4S)-4-hydroxy-2,3,4,5-tetrahydro-(2S)-dipicolinate + NADPH + H(+) <-> (S)-2,3,4,5-tetrahydrodipicolinate(2-) + NADP(+) + H2O  (intracellular)
   Genes: MetaCyc_GH9O_76_MONOMER

144. benzoyl-CoA,NADPH:oxygen oxidoreductase (3-hydroxylating) (MNXR9732_i), EC 1.14.13.58
   H(+) + benzoyl-CoA + dioxygen + NADPH <-> 3-hydroxybenzoyl-CoA(4-) + H2O + NADP(+)  (intracellular)

145. MNXR20711_i
   H(+) + 3-hydroxybenzoyl-CoA(4-) + dioxygen <-> CoA + 2,5-dihydroxybenzoate  (intracellular)

146. 2-dehydro-D-gluconate:NADP+ 2-oxidoreductase (MNXR1609_i), EC 1.1.1.274
   H(+) + NADPH + 2,5-didehydro-D-gluconate <-> NADP(+) + 2-dehydro-D-gluconate  (intracellular)
   Genes: MetaCyc_GH9O_3352_MONOMER

147. 5-dehydro-D-gluconate:NADP+ 2-oxidoreductase (MNXR10005_i), EC 1.1.1.-, 1.1.1.215
   H(+) + NADPH + 2,5-didehydro-D-gluconate <-> NADP(+) + 5-dehydro-D-gluconate  (intracellular)
   Genes: MetaCyc_GH9O_3352_MONOMER

148. D-Gluconate:NADP+ 5-oxidoreductase (MNXR7181_i), EC 1.1.1.69
   H(+) + NADPH + 5-dehydro-D-gluconate <-> D-gluconate + NADP(+)  (intracellular)
   Genes: MetaCyc_GH9O_5629_MONOMER

149. MNXR24214_i, EC 3.1.3.-
   H2O + 6-phosphonatooxy-D-gluconate <-> D-gluconate + phosphate  (intracellular)
   Genes: MetaCyc_GH9O_4782_MONOMER

150. MNXR64079_i, EC 1.1.1.100
   H(+) + a cis,cis-delta17,29-3-oxo-C48:2-[acp] + NADPH <-> a cis,cis-delta17,29-3-hydroxyC48:2-[acp] + NADP(+)  (intracellular)
   Genes: MetaCyc_GH9O_2325_MONOMER

151. MNXR64035_i, EC 1.1.1.100
   H(+) + a cis-delta9-3-oxo-C28:1-[acp] + NADPH <-> a cis-delta9-3-hydroxyC28:1-[acp] + NADP(+)  (intracellular)
   Genes: MetaCyc_GH9O_2325_MONOMER

152. MNXR64021_i, EC 1.1.1.100
   H(+) + a cis-delta11-3-oxo-C30:1-[acp] + NADPH <-> a cis-delta11-3-hydroxyC30:1-[acp] + NADP(+)  (intracellular)
   Genes: MetaCyc_GH9O_2325_MONOMER

153. MNXR23882_i, EC 1.1.1.100
   H(+) + NADPH + a 3-oxo-palmitoyl-[acp] <-> an (R)-3-hydroxypalmitoyl-[acp] + NADP(+)  (intracellular)
   Genes: MetaCyc_GH9O_2325_MONOMER

154. MNXR64043_i, EC 1.1.1.100
   H(+) + a cis-delta21-3-oxo-C40:1-[acp] + NADPH <-> a cis-delta21-3-hydroxyC40:1-[acp] + NADP(+)  (intracellular)
   Genes: MetaCyc_GH9O_2325_MONOMER

155. MNXR64012_i, EC 1.1.1.100
   H(+) + a cis-delta19-3-oxo-C38:1-[acp] + NADPH <-> a cis-delta19-3-hydroxyC38:1-[acp] + NADP(+)  (intracellular)
   Genes: MetaCyc_GH9O_2325_MONOMER

156. MNXR64031_i, EC 1.1.1.100
   H(+) + a cis,cis-delta13,25-3-oxo-C44:2-[acp] + NADPH <-> a cis,cis-delta13,25-3-hydroxyC44:2-[acp] + NADP(+)  (intracellular)
   Genes: MetaCyc_GH9O_2325_MONOMER

157. MNXR23892_i, EC 1.1.1.100
   H(+) + a 3-oxo-cis-vaccenoyl-[acp] + NADPH <-> a (R)-3-hydroxy-cis-vaccenoyl-[acp] + NADP(+)  (intracellular)
   Genes: MetaCyc_GH9O_2325_MONOMER

158. MNXR23893_i, EC 4.2.1.59
   a (R)-3-hydroxy-cis-vaccenoyl-[acp] <-> a cis-vaccen-2-enoyl-[acp] + H2O  (intracellular)

159. MNXR23894_i
   H(+) + a cis-vaccen-2-enoyl-[acp] + NADPH <-> a cis-vaccenoyl-[acp] + NADP(+)  (intracellular)

160. MNXR37890_i, EC 3.1.2.14
   H(+) + cis-vaccenate + holo-[acyl-carrier protein] <-> a cis-vaccenoyl-[acp] + H2O  (intracellular)

161. MNXR20965_i, EC 1.1.1.100
   H(+) + a 3-oxo-cis-Δ7-tetradecenoyl-[acp] + NADPH <-> a 3R-hydroxy cis Δ7-tetradecenoyl-[acp] + NADP(+)  (intracellular)
   Genes: MetaCyc_GH9O_2325_MONOMER

162. MNXR20966_i, EC 4.2.1.59
   a 3R-hydroxy cis Δ7-tetradecenoyl-[acp] <-> a trans-Δ3-cis-Δ7-tetradecenoyl-[acp] + H2O  (intracellular)

163. MNXR20967_i, EC 1.3.1.10
   H(+) + a trans-Δ3-cis-Δ7-tetradecenoyl-[acp] + NADPH <-> a cis-Δ7-tetradecenoyl-[acp] + NADP(+)  (intracellular)

164. MNXR37316_i, EC 2.3.1.41
   a 3-oxo-cis-Δ9-hexadecenoyl-[acp] + CO(2) + holo-[acyl-carrier protein] <-> a cis-Δ7-tetradecenoyl-[acp] + a malonyl-[acp]  (intracellular)

165. MNXR47463_i, EC 2.3.1.41
   CO(2) + an acetoacetyl-[acp] + holo-[acyl-carrier protein] <-> acetyl-[acyl-carrier protein] + a malonyl-[acp]  (intracellular)
   Genes: MetaCyc_GH9O_590_MONOMER or MetaCyc_GH9O_2323_MONOMER or MetaCyc_GH9O_2327_MONOMER

166. MNXR24531_i, EC 2.3.1.41
   CoA + CO(2) + a 3-oxo-behenoyl-[acp] <-> icosanoyl-CoA(4-) + a malonyl-[acp]  (intracellular)
   Genes: MetaCyc_GH9O_2327_MONOMER

167. MNXR62017_i, EC 2.3.1.39
   H(+) + holo-[acyl-carrier protein] + malonyl-CoA <-> CoA + a malonyl-[acp]  (intracellular)
   Genes: MetaCyc_GH9O_2326_MONOMER

168. MNXR62388_i, EC 2.3.1.180
   a 3-oxo-glutaryl-[acp] methyl ester + CoA + CO(2) <-> a malonyl-[acp] + malonyl-CoA methyl ester  (intracellular)

169. MNXR37413_i, EC 2.3.1.41
   a 3-oxo-pimelyl-[acp] methyl ester + CO(2) + holo-[acyl-carrier protein] <-> a glutaryl-[acp] methyl ester + a malonyl-[acp]  (intracellular)

170. MNXR21508_i, EC 1.3.1.10
   H(+) + an enoylglutaryl-[acp] methyl ester + NADPH <-> a glutaryl-[acp] methyl ester + NADP(+)  (intracellular)

171. MNXR64085_i, EC 1.1.1.100
   H(+) + a cis,cis-delta11,29-3-oxo-C48:2-[acp] + NADPH <-> a cis,cis-delta11,29-3-hydroxy C48:2-[acp] + NADP(+)  (intracellular)
   Genes: MetaCyc_GH9O_2325_MONOMER

172. MNXR64074_i, EC 1.1.1.100
   H(+) + a cis,cis-delta21,39-3-oxo-C58:2-[acp] + NADPH <-> a cis,cis-delta21,39-3-hydroxyC58:2-[acp] + NADP(+)  (intracellular)
   Genes: MetaCyc_GH9O_2325_MONOMER

173. reduced-riboflavin:NADP+ oxidoreductase (MNXR2261_i), EC 1.5.1.30, 1.5.1.41
   2 H(+) + riboflavin + NADPH <-> H(+) + reduced riboflavin + NADP(+)  (intracellular)
   Genes: MetaCyc_GH9O_4926_MONOMER

174. MNXR64040_i, EC 1.1.1.100
   H(+) + a cis,cis-delta7,19-3-oxo-C38:2-[acp] + NADPH <-> a cis,cis-delta7,19-3-hydroxyC38:2-[acp] + NADP(+)  (intracellular)
   Genes: MetaCyc_GH9O_2325_MONOMER

175. MNXR21510_i, EC 1.1.1.100
   H(+) + a 3-oxo-pimelyl-[acp] methyl ester + NADPH <-> a 3R-hydroxypimelyl-[acp] methyl ester + NADP(+)  (intracellular)
   Genes: MetaCyc_GH9O_2325_MONOMER

176. MNXR21511_i, EC 4.2.1.59
   a 3R-hydroxypimelyl-[acp] methyl ester <-> an enoylpimelyl-[acp] methyl ester + H2O  (intracellular)

177. MNXR21512_i, EC 1.3.1.10
   H(+) + an enoylpimelyl-[acp] methyl ester + NADPH <-> a pimelyl-[acp] methyl ester + NADP(+)  (intracellular)

178. MNXR21513_i, EC 3.1.1.85
   H(+) + a pimelyl-[acp] + methanol <-> a pimelyl-[acp] methyl ester + H2O  (intracellular)

179. MNXR64091_i, EC 1.1.1.100
   H(+) + a cis,cis-delta19,31-3-oxo-C50:2-[acp] + NADPH <-> a cis,cis-delta19,31-3-hydroxyC50:2-[acp] + NADP(+)  (intracellular)
   Genes: MetaCyc_GH9O_2325_MONOMER

180. MNXR24442_i, EC 1.1.1.100
   NADPH + a 3-oxo-behenoyl-[acp] <-> NADP(+) + a (R)-3-hydroxybehenoyl-[acp]  (intracellular)
   Genes: MetaCyc_GH9O_2325_MONOMER

181. MNXR62701_i
   H(+) + NADPH + selenodiglutathione(2-) <-> H(+) + NADP(+) + glutathione + glutathioselenol(1-)  (intracellular)

182. S-(2-Hydroxyacyl)glutathione hydrolase (MNXR59599_i), EC 3.1.2.6
   H2O + S-(2-hydroxyacyl)glutathione <-> glutathione + 2-hydroxy carboxylate  (intracellular)
   Genes: MetaCyc_GH9O_3345_MONOMER

183. MNXR20437_i, EC 2.5.1.18
   glutathione + RX <-> HX + a glutathione-toxin conjugate  (intracellular)
   Genes: MetaCyc_GH9O_3912_MONOMER or MetaCyc_GH9O_4566_MONOMER

184. MNXR35949_i, EC 3.4.19.9
   H2O + a glutathione-toxin conjugate <-> a [Cys-Gly]-S-conjugate + L-glutamate  (intracellular)
   Genes: MetaCyc_GH9O_4401_MONOMER

185. MNXR36124_i, EC 3.4.11.2
   S-alkyl-L-cysteine + glycine <-> a [Cys-Gly]-S-conjugate + H2O  (intracellular)
   Genes: MetaCyc_GH9O_2499_MONOMER

186. putrescine aminotransferase (MNXR36811_i), EC 2.6.1.82
   putrescine + 2-oxoglutarate <-> 1-pyrroline + H2O + L-glutamate  (intracellular)
   Genes: MetaCyc_GH9O_4006_MONOMER

187. R07408 (MNXR8758_i), EC 1.4.3.10, 1.5.99.6, 2.6.1.82
   1-pyrroline + H2O <-> 4-ammoniobutanal  (intracellular)

188. MNXR63001_i
   L-glutamate + N-acetylglutaminylglutamine amide <-> L-glutamine zwitterion + N-acetylglutaminylglutamine  (intracellular)
   Genes: MetaCyc_GH9O_515_MONOMER or MetaCyc_GH9O_1518_MONOMER

189. MNXR63000_i
   H(+) + CoA + H2O + N-acetylglutaminylglutamine <-> acetyl-CoA(4-) + 2 L-glutamine zwitterion  (intracellular)

190. MNXR22325_i, EC 2.3.1.16
   CoA + 3,22-dioxochol-4-en-24-oyl-CoA <-> acetyl-CoA(4-) + 3-oxo-23,24-bisnorchol-4-en-22-oyl-CoA  (intracellular)
   Genes: MetaCyc_GH9O_576_MONOMER or MetaCyc_GH9O_4928_MONOMER

191. MNXR62627_i, EC 2.3.1.16
   CoA + 3-oxohexanoyl-CoA <-> acetyl-CoA(4-) + butanoyl-CoA  (intracellular)
   Genes: MetaCyc_GH9O_576_MONOMER or MetaCyc_GH9O_4928_MONOMER

192. MNXR19372_i, EC 2.3.1.128
   CoA + a ribosomal protein-N-acetyl-L-alanine <-> acetyl-CoA(4-) + a ribosomal protein-L-alanine  (intracellular)
   Genes: MetaCyc_GH9O_2359_MONOMER

193. MNXR21332_i, EC 2.3.1.16
   CoA + 4-hydroxybenzoyl-acetyl-CoA <-> acetyl-CoA(4-) + 4-hydroxybenzoyl-CoA(4-)  (intracellular)
   Genes: MetaCyc_GH9O_576_MONOMER or MetaCyc_GH9O_4928_MONOMER

194. MNXR22522_i
   2 H2O + acetyl-CoA(4-) <-> 5 H(+) + CoA + glyoxylate  (intracellular)

195. glycine:NAD+ oxidoreductase (deaminating) (MNXR7278_i), EC 1.4.1.1, 1.4.1.10
   H2O + glycine + NAD(+) <-> H(+) + NADH(2-) + NH4(+) + glyoxylate  (intracellular)
   Genes: MetaCyc_GH9O_3792_MONOMER

196. MNXR3074_i, EC 4.1.3.1
   D-threo-isocitrate(3-) <-> succinate(2-) + glyoxylate  (intracellular)
   Genes: MetaCyc_GH9O_5166_MONOMER

197. MNXR62931_i, EC 1.4.3.19
   H(+) + 2-iminoacetate + H2O <-> NH4(+) + glyoxylate  (intracellular)

198. Cystathionine L-homocysteine-lyase (deaminating) (MNXR14767_i), EC 4.4.1.8
   H2O + cystathionine <-> homocysteine zwitterion + NH4(+) + pyruvate  (intracellular)
   Genes: SU5_02170 or SU5_03657

199. R07641 (MNXR1067_i), EC 6.3.4.16, 6.3.5.5
   2 H(+) + carbamoyl phosphate(2-) + 2 ADP + phosphate <-> NH4(+) + 2 ATP + bicarbonate  (intracellular)
   Genes: MetaCyc_GH9O_81_MONOMER or MetaCyc_GH9O_82_MONOMER

200. MNXR61852_i, EC 6.4.1.2
   H(+) + ADP + phosphate + malonyl-CoA <-> acetyl-CoA(4-) + ATP + bicarbonate  (intracellular)
   Genes: MetaCyc_GH9O_295_MONOMER or MetaCyc_GH9O_4200_MONOMER or MetaCyc_GH9O_4201_MONOMER

201. MNXR20175_i, EC 6.3.4.14
   H(+) + a carboxylated-biotinylated [BCCP dimer] + ADP + phosphate <-> ATP + bicarbonate + a biotinylated [BCCP dimer]  (intracellular)
   Genes: MetaCyc_GH9O_4201_MONOMER

202. MNXR6776_i, EC 4.1.1.31
   oxaloacetate + phosphate <-> bicarbonate + phosphoenolpyruvate  (intracellular)
   Genes: MetaCyc_GH9O_5094_MONOMER

203. Phosphoenolpyruvate:glycerone phosphotransferase (MNXR1539_i), EC 2.7.1.121
   pyruvate + glycerone phosphate <-> glycerone + phosphoenolpyruvate  (intracellular)
   Genes: MetaCyc_GH9O_5083_MONOMER

204. MNXR37937_i, EC 4.1.2.-
   glycerone + D-glyceraldehyde 3-phosphate <-> beta-D-fructofuranose 6-phosphate(2-)  (intracellular)
   Genes: MetaCyc_GH9O_5082_MONOMER

205. MNXR37190_i, EC 1.1.1.17
   H(+) + NADH(2-) + beta-D-fructofuranose 6-phosphate(2-) <-> NAD(+) + D-mannitol 1-phosphate  (intracellular)
   Genes: MetaCyc_GH9O_4568_MONOMER

206. MNXR63912_i, EC 1.6.5.3, 1.6.5.9
   H(+) + NADH(2-) + L-glutamine residue <-> an ubiquinol + NAD(+)  (intracellular)
   Genes: MetaCyc_GH9O_648_MONOMER or MetaCyc_GH9O_649_MONOMER or MetaCyc_GH9O_651_MONOMER or MetaCyc_GH9O_652_MONOMER or MetaCyc_GH9O_653_MONOMER or MetaCyc_GH9O_654_MONOMER or MetaCyc_GH9O_655_MONOMER or MetaCyc_GH9O_656_MONOMER or MetaCyc_GH9O_657_MONOMER or MetaCyc_GH9O_658_MONOMER or MetaCyc_GH9O_659_MONOMER or MetaCyc_GH9O_660_MONOMER

207. MNXR63948_i, EC 1.3.5.2, 1.3.99.11
   (S)-dihydroorotate + L-glutamine residue <-> an ubiquinol + orotate  (intracellular)
   Genes: MetaCyc_GH9O_2498_MONOMER

208. MNXR63940_i, EC 1.7.99.4
   nitrite + H2O + L-glutamine residue <-> an ubiquinol + nitrate  (intracellular)
   Genes: MetaCyc_GH9O_731_MONOMER or MetaCyc_GH9O_733_MONOMER

209. MNXR64189_i, EC 1.3.5.1
   succinate(2-) + L-glutamine residue <-> an ubiquinol + fumarate(2-)  (intracellular)
   Genes: MetaCyc_GH9O_2795_MONOMER or MetaCyc_GH9O_2796_MONOMER

210. MNXR63984_i
   H(+) + an ubiquinol + (S)-1-pyrroline-5-carboxylate <-> L-proline + L-glutamine residue  (intracellular)
   Genes: MetaCyc_GH9O_2420_MONOMER

211. MNXR62045_i, EC 1.6.5.3
   5 H(+) + NADH(2-) + L-glutamine residue <-> 4 H(+) + an ubiquinol + NAD(+)  (intracellular)
   Genes: MetaCyc_GH9O_648_MONOMER or MetaCyc_GH9O_649_MONOMER or MetaCyc_GH9O_650_MONOMER or MetaCyc_GH9O_651_MONOMER or MetaCyc_GH9O_652_MONOMER or MetaCyc_GH9O_653_MONOMER or MetaCyc_GH9O_654_MONOMER or MetaCyc_GH9O_655_MONOMER or MetaCyc_GH9O_656_MONOMER or MetaCyc_GH9O_657_MONOMER or MetaCyc_GH9O_658_MONOMER or MetaCyc_GH9O_659_MONOMER or MetaCyc_GH9O_660_MONOMER

212. MNXR61449_i, EC 1.10.2.2
   2 a reduced c-type cytochrome + L-glutamine residue <-> an ubiquinol + 2 ferricytochrome c  (intracellular)

213. MNXR63906_i, EC 1.10.3.-
   4 H(+) + 2 H2O + 2 L-glutamine residue <-> 4 H(+) + 2 an ubiquinol + dioxygen  (intracellular)

214. MNXR62271_i, EC 1.1.5.5
   ethanol + L-glutamine residue <-> an ubiquinol + acetaldehyde  (intracellular)
   Genes: MetaCyc_GH9O_1491_MONOMER or MetaCyc_GH9O_1728_MONOMER or MetaCyc_GH9O_2684_MONOMER

215. MNXR63907_i, EC 1.10.3.10
   8 H(+) + 2 H2O + 2 L-glutamine residue <-> 8 H(+) + 2 an ubiquinol + dioxygen  (intracellular)
   Genes: MetaCyc_GH9O_3131_MONOMER or MetaCyc_GH9O_3132_MONOMER or MetaCyc_GH9O_3133_MONOMER or MetaCyc_GH9O_3134_MONOMER

216. MNXR63900_i, EC 1.1.5.3
   L-glutamine residue + sn-glycerol 3-phosphate(2-) <-> an ubiquinol + glycerone phosphate  (intracellular)
   Genes: MetaCyc_GH9O_696_MONOMER or MetaCyc_GH9O_697_MONOMER or MetaCyc_GH9O_698_MONOMER or MetaCyc_GH9O_4370_MONOMER

217. MNXR62394_i, EC 1.2.5.1
   H2O + pyruvate + L-glutamine residue <-> CO(2) + an ubiquinol + acetate  (intracellular)
   Genes: MetaCyc_GH9O_188_MONOMER or MetaCyc_GH9O_2586_MONOMER

218. MNXR61961_i, EC 1.1.5.2
   beta-D-glucose + L-glutamine residue <-> an ubiquinol + D-glucono-1,5-lactone  (intracellular)
   Genes: MetaCyc_GH9O_207_MONOMER

219. MNXR61934_i, EC 3.1.1.6
   H2O + 13-[O(2')-β-D-glucopyranosyl-β-D-glucopyranosyloxy]docosanoate O(6'')-acetate <-> H(+) + acetate + 13-[O(2')-β-D-glucopyranosyl-β-D-glucopyranosyloxy]docosanoate  (intracellular)
   Genes: MetaCyc_GH9O_3071_MONOMER

220. RXN-13889
   a sophorosyloxyfatty acid 6',6''-diacetate: + H2O <-> a sophorosyloxyfatty acid O(6'')-acetate: + acetate + H(+)  (intracellular)
   Genes: MetaCyc_GH9O_3071_MONOMER

221. MNXR61935_i, EC 3.1.1.6
   H2O + 13-sophorosyloxydocosanoate 6',6''-diacetate <-> H(+) + acetate + 13-[O(2')-β-D-glucopyranosyl-β-D-glucopyranosyloxy]docosanoate O(6'')-acetate  (intracellular)

222. RXN-13890
   a sophorosyloxyfatty acid O(6'')-acetate: + H2O <-> a sophorosyloxyfatty acid: + acetate + H(+)  (intracellular)
   Genes: MetaCyc_GH9O_3071_MONOMER

223. MNXR32316_i, EC 2.1.1.152
   H(+) + S-adenosyl-L-homocysteine + acetate + precorrin-6A <-> precorrin-5(8-) + S-adenosyl-L-methionine + H2O  (intracellular)

224. MNXR57388_i, EC 2.1.1.173
   H(+) + N2-methylguanine2445 in 23S rRNA + S-adenosyl-L-homocysteine <-> guanine2445 in 23S rRNA + S-adenosyl-L-methionine  (intracellular)
   Genes: MetaCyc_GH9O_2494_MONOMER

225. MNXR62487_i, EC 2.1.1.166
   H(+) + 2-O-methyluridine2552 in 23S rRNA + S-adenosyl-L-homocysteine <-> uridine2552 in 23S rRNA + S-adenosyl-L-methionine  (intracellular)
   Genes: MetaCyc_GH9O_4102_MONOMER

226. MNXR710_i, EC 2.1.1.163
   H(+) + S-adenosyl-L-homocysteine + menaquinol-8 <-> S-adenosyl-L-methionine + 2-demethylmenaquinol-8  (intracellular)
   Genes: MetaCyc_GH9O_4916_MONOMER

227. MNXR55224_i, EC 2.5.1.74
   H(+) + 1,4-dihydroxy-2-naphthoate + all-trans-Octaprenyl diphosphate <-> diphosphate(3-) + CO(2) + 2-demethylmenaquinol-8  (intracellular)
   Genes: MetaCyc_GH9O_5057_MONOMER

228. MNXR9564_i, EC 1.14.11.34
   H(+) + N(omega)-hydroxyarginine + CO(2) + succinate(2-) <-> 2-oxoglutarate + dioxygen + L-argininium(1+)  (intracellular)

229. MNXR24262_i, EC 1.1.3.-
   (R)-2-hydroxyglutarate + dioxygen <-> 2-oxoglutarate + hydrogen peroxide  (intracellular)
   Genes: MetaCyc_GH9O_3458_MONOMER

230. MNXR61606_i, EC 2.6.1.57
   2-oxoglutarate + aromatic amino acid <-> L-glutamate + an aromatic oxo-acid  (intracellular)
   Genes: MetaCyc_GH9O_2512_MONOMER or MetaCyc_GH9O_5222_MONOMER

231. MNXR37935_i, EC 6.3.2.17
   a 5,10-methylene-tetrahydrofolate + ATP + L-glutamate <-> a 5,10-methylene-tetrahydrofolate + ADP + phosphate  (intracellular)
   Genes: MetaCyc_GH9O_603_MONOMER

232. MNXR37110_i, EC 6.3.2.17
   ATP + an N10-formyl-tetrahydrofolate + L-glutamate <-> ADP + an N10-formyl-tetrahydrofolate + phosphate  (intracellular)
   Genes: MetaCyc_GH9O_603_MONOMER

233. MNXR37108_i, EC 6.3.2.17
   a tetrahydrofolate-glutamate + ATP + L-glutamate <-> a tetrahydrofolate-glutamate + ADP + phosphate  (intracellular)
   Genes: MetaCyc_GH9O_603_MONOMER

234. MNXR38010_i, EC 6.3.2.-
   ATP + alpha-N-peptidyl-L-glutamate + L-glutamate <-> a [protein] α-L-glu-α-L-glu + ADP + phosphate  (intracellular)
   Genes: MetaCyc_GH9O_2611_MONOMER

235. MNXR63614_i, EC 6.3.5.11
   2 H2O + 2 ATP + 2 L-glutamine zwitterion + cobyrinate <-> 3 H(+) + 2 ADP + 2 L-glutamate + 2 phosphate + cob(II)yrinic acid a,c diamide(4-)  (intracellular)
   Genes: MetaCyc_GH9O_1068_MONOMER

236. MNXR62101_i, EC 1.16.8.1
   3 H(+) + flavin mononucleotide + 2 cob(I)yrinate a,c-diamide <-> FMNH2 + 2 cob(II)yrinic acid a,c diamide(4-)  (intracellular)
   Genes: MetaCyc_GH9O_2841_MONOMER

237. MNXR23444_i, EC 1.14.99.40
   H(+) + NADH(2-) + FMNH2 + dioxygen <-> 5,6-dimethylbenzimidazole + D-erythrose 4-phosphate(2-) + unknown + NAD(+)  (intracellular)

238. MNXR24134_i
   selenophosphate + tRNA containing 5-methylaminomethyl-2-thiouridylate <-> tRNA containing 5-methylaminomethyl-2-selenouridine + unknown  (intracellular)
   Genes: MetaCyc_GH9O_3044_MONOMER

239. MNXR21100_i, EC 1.1.1.1
   H(+) + NADH(2-) + 3-methoxy-4-hydroxyphenylglycolaldehyde <-> 3-methoxy-4-hydroxyphenylglycol + NAD(+)  (intracellular)
   Genes: MetaCyc_GH9O_1491_MONOMER or MetaCyc_GH9O_1728_MONOMER or MetaCyc_GH9O_2684_MONOMER

240. MNXR22914_i, EC 1.1.1.1
   H(+) + NADH(2-) + 3-methylthiopropanal <-> 3-methylthiopropanol + NAD(+)  (intracellular)
   Genes: MetaCyc_GH9O_1491_MONOMER or MetaCyc_GH9O_1728_MONOMER or MetaCyc_GH9O_2684_MONOMER

241. Secondary_alcohol:NAD+ oxidoreductase (MNXR8926_i), EC 1.1.1.1, 1.1.1.-
   H(+) + NADH(2-) + ketone <-> a secondary alcohol + NAD(+)  (intracellular)
   Genes: MetaCyc_GH9O_1491_MONOMER or MetaCyc_GH9O_1728_MONOMER or MetaCyc_GH9O_2684_MONOMER

242. RXN66-478
   phytol + NAD(+) <-> phytenal: C20H38O + NADH(2-) + H(+)  (intracellular)
   Genes: MetaCyc_GH9O_1491_MONOMER or MetaCyc_GH9O_1728_MONOMER or MetaCyc_GH9O_2684_MONOMER

243. 3-Methylbutanol:NAD(P) oxidoreductase (MNXR16261_i), EC 1.1.1.1, 1.1.1.265
   H(+) + NADH(2-) + 3-methylbutanal <-> isoamylol + NAD(+)  (intracellular)
   Genes: MetaCyc_GH9O_1491_MONOMER or MetaCyc_GH9O_1728_MONOMER or MetaCyc_GH9O_2684_MONOMER

244. Hydrogen:NAD+ oxidoreductase (MNXR56781_i), EC 1.12.1.2, 1.8.1.15
   H(+) + NADH(2-) <-> NAD(+) + H2  (intracellular)
   Genes: MetaCyc_GH9O_1430_MONOMER or MetaCyc_GH9O_1431_MONOMER or MetaCyc_GH9O_3919_MONOMER or MetaCyc_GH9O_3920_MONOMER or MetaCyc_GH9O_3921_MONOMER or MetaCyc_GH9O_3922_MONOMER

245. Reduced ferredoxin:dinitrogen oxidoreductase (ATP-hydrolysing) (MNXR59109_i), EC 1.18.6.1
   H2 <-> 2 H(+) + 2 e(-)  (intracellular)
   Genes: MetaCyc_GH9O_3536_MONOMER

246. MNXR64198_i
   thioredoxin <-> thioredoxin disulfide + 2 e(-)  (intracellular)

247. MNXR63596_i, EC 1.8.4.11
   thioredoxin + a protein-L-methionine-(S)-S-oxide <-> thioredoxin disulfide + H2O + L-methionine zwitterion  (intracellular)
   Genes: MetaCyc_GH9O_5537_MONOMER

248. S-adenosyl-L-methionine:fluoride adenosyltransferase (MNXR8095_i), EC 2.5.1.63
   5'-deoxy-5'-fluoroadenosine + L-methionine zwitterion <-> S-adenosyl-L-methionine + fluoride  (intracellular)

249. MNXR62389_i, EC 2.1.1.197
   S-adenosyl-L-homocysteine + malonyl-CoA methyl ester <-> S-adenosyl-L-methionine + malonyl-CoA  (intracellular)

250. MNXR63809_i, EC 2.3.1.-
   holo-[acyl-carrier protein] + malonyl-CoA <-> CoA + a malonate decarboxylase (malonyl form)  (intracellular)
   Genes: MetaCyc_GH9O_2326_MONOMER

251. MNXR23978_i, EC 4.1.1.87
   H(+) + a malonate decarboxylase (malonyl form) <-> CO(2) + a malonate decarboxylase (acetyl form)  (intracellular)

252. MNXR23977_i, EC 2.3.1.187
   malonate(2-) + a malonate decarboxylase (acetyl form) <-> acetate + a malonate decarboxylase (malonyl form)  (intracellular)

253. MNXR20224_i, EC 6.2.1.22
   acetate + ATP + a [citrate-lyase] (thiol form) <-> diphosphate(3-) + AMP + a [citrate-lyase] (acetyl form)  (intracellular)

254. MNXR19391_i, EC 2.3.1.49
   S-acetylphosphopantotheine(2-) + a [citrate-lyase] (thiol form) <-> D-pantetheine 4'-phosphate + a [citrate-lyase] (acetyl form)  (intracellular)

255. MNXR20227_i, EC 3.1.2.16
   6 H2O + a [citrate-lyase] (acetyl form) <-> 6 acetate + a [citrate-lyase] (thiol form)  (intracellular)

256. MNXR20229_i, EC 2.8.3.10
   citrate + a [citrate-lyase] (acetyl form) <-> a [citrate-lyase] (citryl form) + acetate  (intracellular)
   Genes: MetaCyc_GH9O_70_MONOMER or MetaCyc_GH9O_2930_MONOMER

257. MNXR20228_i, EC 4.1.3.34
   oxaloacetate + a [citrate-lyase] (acetyl form) <-> a [citrate-lyase] (citryl form)  (intracellular)
   Genes: MetaCyc_GH9O_70_MONOMER or MetaCyc_GH9O_2930_MONOMER

258. MNXR55232_i
   2-Amino-4-hydroxy-6-hydroxymethyl-7,8-dihydropteridine diphosphate + 4-(β-D-ribofuranosyl)aminobenzene-5'-phosphate <-> 2 H(+) + diphosphate(3-) + 7,8-H2pterin-6-yl-methyl-4-(β-D-ribofuranosyl)aminobenzene 5'-phosphate  (intracellular)
   Genes: MetaCyc_GH9O_4099_MONOMER

259. MNXR20784_i, EC 6.3.4.5
   H(+) + canavaninosuccinate + diphosphate(3-) + AMP <-> O-ureidohomoserine + ATP + L-aspartate(1-)  (intracellular)
   Genes: MetaCyc_GH9O_4092_MONOMER

260. MNXR23556_i, EC 2.1.3.-
   carbamoyl phosphate(2-) + L-canaline <-> O-ureidohomoserine + phosphate  (intracellular)
   Genes: MetaCyc_GH9O_5608_MONOMER or MetaCyc_GH9O_5615_MONOMER

261. MNXR36924_i, EC 3.4.13.21
   an L-amino acid + L-aspartate(1-) <-> a dipetide with aspartate at N-terminal + H2O  (intracellular)
   Genes: MetaCyc_GH9O_5173_MONOMER

262. MNXR55084_i, EC 1.4.3.-, 1.4.3.16
   H(+) + succinate(2-) + Iminoaspartate <-> L-aspartate(1-) + fumarate(2-)  (intracellular)
   Genes: MetaCyc_GH9O_334_MONOMER

263. MNXR22505_i, EC 4.3.2.1
   L-canavanine + fumarate(2-) <-> canavaninosuccinate  (intracellular)
   Genes: MetaCyc_GH9O_5098_MONOMER

264. MNXR20707_i
   diphosphate(3-) + AMP + 3-phenylpropionyl-CoA <-> CoA + 3-phenylpropionate + ATP  (intracellular)

265. MNXR62135_i, EC 2.9.1.2
   selenophosphate + O-phospho-L-seryl-tRNA(Sec) <-> diphosphate(3-) + H2O + L-selenocysteinyl-tRNA(Sec)  (intracellular)
   Genes: MetaCyc_GH9O_4565_MONOMER

266. Deoxynucleoside triphosphate:DNA deoxynucleotidyltransferase (MNXR59141_i), EC 2.7.7.31, 2.7.7.49, 2.7.7.7
   2'-deoxyribonucleoside triphosphate + DNA <-> diphosphate(3-) + DNA  (intracellular)
   Genes: MetaCyc_GH9O_122_MONOMER or MetaCyc_GH9O_294_MONOMER or MetaCyc_GH9O_1142_MONOMER or MetaCyc_GH9O_1143_MONOMER or MetaCyc_GH9O_1291_MONOMER or MetaCyc_GH9O_2319_MONOMER or MetaCyc_GH9O_2897_MONOMER or MetaCyc_GH9O_3081_MONOMER or MetaCyc_GH9O_3282_MONOMER or MetaCyc_GH9O_3342_MONOMER or MetaCyc_GH9O_4766_MONOMER or MetaCyc_GH9O_4950_MONOMER or MetaCyc_GH9O_5623_MONOMER

267. MNXR36914_i, EC 3.2.2.23
   DNA + 2,6-diamino-5-formamido-4-hydroxypyrimidine <-> a DNA containing ring-opened 7-methylguanine + H2O  (intracellular)
   Genes: MetaCyc_GH9O_4614_MONOMER

268. MNXR61647_i, EC 3.1.21.7
   H2O + DNA <-> a 5'-phospho terminated DNA + a 3'-hydroxy terminated DNA  (intracellular)
   Genes: MetaCyc_GH9O_5732_MONOMER

269. MNXR61655_i, EC 3.1.26.4
   H2O + a RNA-DNA hybrid <-> DNA + a nucleoside monophosphate  (intracellular)
   Genes: MetaCyc_GH9O_293_MONOMER or MetaCyc_GH9O_3343_MONOMER

270. MNXR37944_i, EC 3.1.13.1
   a tRNA precursor with a 5' extension and a long 3' trailer <-> a tRNA precursor with a 5' extension + a nucleoside monophosphate  (intracellular)
   Genes: MetaCyc_GH9O_1550_MONOMER

271. MNXR37999_i, EC 2.7.7.56
   ribonucleoside diphosphate + a tRNA precursor with a 5' extension <-> a tRNA precursor with a 5' extension and a short 3' extension + phosphate  (intracellular)
   Genes: MetaCyc_GH9O_3989_MONOMER

272. MNXR38001_i, EC 3.1.13.5
   a tRNA precursor with a 5' extension and a short 3' extension <-> a tRNA precursor with a 5' extension + a nucleoside monophosphate  (intracellular)
   Genes: MetaCyc_GH9O_1397_MONOMER

273. MNXR24308_i, EC 3.1.26.5
   a tRNA precursor with a 5' extension <-> a single-stranded RNA + an uncharged tRNA  (intracellular)
   Genes: MetaCyc_GH9O_666_MONOMER or MetaCyc_GH9O_1884_MONOMER or MetaCyc_GH9O_4188_MONOMER or MetaCyc_GH9O_4770_MONOMER

274. MNXR19663_i, EC 3.1.26.3
   RNase III mRNA processing substrate <-> RNase III processing product mRNA + 2 a single-stranded RNA  (intracellular)
   Genes: MetaCyc_GH9O_666_MONOMER or MetaCyc_GH9O_1884_MONOMER or MetaCyc_GH9O_4188_MONOMER

275. MNXR24321_i, EC 3.1.26.12
   RNase E mRNA processing substrate <-> RNase E processing product mRNA + a single-stranded RNA  (intracellular)
   Genes: MetaCyc_GH9O_666_MONOMER or MetaCyc_GH9O_1884_MONOMER or MetaCyc_GH9O_2337_MONOMER or MetaCyc_GH9O_4188_MONOMER

276. MNXR19661_i, EC 3.1.26.12
   RNase E degradation substrate mRNA <-> a single-stranded RNA  (intracellular)
   Genes: MetaCyc_GH9O_666_MONOMER or MetaCyc_GH9O_1884_MONOMER or MetaCyc_GH9O_2337_MONOMER or MetaCyc_GH9O_4188_MONOMER

277. MNXR24322_i, EC 3.1.26.12
   5S rRNA + 2 a single-stranded RNA <-> 9S rRNA  (intracellular)
   Genes: MetaCyc_GH9O_666_MONOMER or MetaCyc_GH9O_1884_MONOMER or MetaCyc_GH9O_2337_MONOMER or MetaCyc_GH9O_4188_MONOMER

278. MNXR24323_i, EC 3.1.26.12
   RNase G degradation substrate mRNA <-> 2 a single-stranded RNA  (intracellular)
   Genes: MetaCyc_GH9O_666_MONOMER or MetaCyc_GH9O_1884_MONOMER or MetaCyc_GH9O_2337_MONOMER or MetaCyc_GH9O_4188_MONOMER

279. MNXR19665_i, EC 3.1.26.5
   a tRNA precursor with a 5' extension and a short 3' extension <-> a single-stranded RNA + a tRNA precursor with a short 3' extension  (intracellular)
   Genes: MetaCyc_GH9O_666_MONOMER or MetaCyc_GH9O_1884_MONOMER or MetaCyc_GH9O_4188_MONOMER or MetaCyc_GH9O_4770_MONOMER

280. MNXR38000_i, EC 2.7.7.56
   ribonucleoside diphosphate + an uncharged tRNA <-> a tRNA precursor with a short 3' extension + phosphate  (intracellular)
   Genes: MetaCyc_GH9O_3989_MONOMER

281. MNXR38002_i, EC 3.1.13.5
   a tRNA precursor with a short 3' extension <-> an uncharged tRNA + a nucleoside monophosphate  (intracellular)
   Genes: MetaCyc_GH9O_1397_MONOMER

282. MNXR38004_i, EC 3.1.13.1
   a nucleoside monophosphate <-> mutated tRNA  (intracellular)
   Genes: MetaCyc_GH9O_1550_MONOMER

283. MNXR37948_i, EC 3.1.11.-
   DNA <-> a nucleoside monophosphate  (intracellular)
   Genes: MetaCyc_GH9O_3282_MONOMER

284. MNXR61639_i, EC 3.1.13.3
   H2O + oligonucleotide <-> a nucleoside monophosphate  (intracellular)
   Genes: MetaCyc_GH9O_5472_MONOMER

285. MNXR61640_i, EC 3.1.13.5
   a nucleoside monophosphate + polynucleotide <-> a tRNA precursor  (intracellular)
   Genes: MetaCyc_GH9O_1397_MONOMER